One subsystem of ST32122_grampos_2022gapclosed (jeremymchacon/comets_protocols), a genome-scale metabolic model of an organism or community that the file does not name: 211 reactions and 199 genes (part 2 of 2).
The model file names no subsystems; reactions are grouped by the subsystem or pathway that their identifiers have in BiGG, VMH, KEGG or MetaCyc, so a group may be only a fragment of its pathway.

110. L-lactate reversible transport via proton symport (periplasm)
   H+ [periplasm] + L-Lactate [periplasm] ⇌ H+ [cytosol] + L-Lactate [cytosol]
   Genes: G_ST2767714312 or ST2767718447

111. D-Malate transport via proton symport (2 H) (periplasm)
   2 H+ [periplasm] + D-Malate [periplasm] → 2 H+ [cytosol] + D-Malate [cytosol]
   Genes: ST2767715382

112. Malate transport via proton symport (2 H) (periplasm)
   2 H+ [periplasm] + L-Malate [periplasm] → 2 H+ [cytosol] + L-Malate [cytosol]
   Genes: ST2767715382

113. Maltohexaose transport via ABC system (periplasm)
   ATP [cytosol] + H2O [cytosol] + Maltohexaose [periplasm] → ADP [cytosol] + H+ [cytosol] + Maltohexaose [cytosol] + Phosphate [cytosol]
   Genes: (G_ST2767715228 and ST2767715648) or (G_ST2767716094 and ST2767717374) or (G_ST2767713746 and ST2767715228 and ST2767715648) or (G_ST2767715228 and ST2767715648 and ST2767716094)

114. Methanol reversible transport via diffusion (periplasm)
   Methanol [periplasm] ⇌ Methanol [cytosol]
   Genes: none (spontaneous)

115. Methanesulfonate transport via ABC system (periplasm)
   ATP [cytosol] + H2O [cytosol] + Methanesulfonate [periplasm] → ADP [cytosol] + H+ [cytosol] + Methanesulfonate [cytosol] + Phosphate [cytosol]
   Genes: G_ST2767718935 or (G_ST2767715214 and ST2767715215) or (G_ST2767716795 and ST2767721157) or (G_ST2767718935 and ST2767720993) or (G_ST2767718935 and ST2767720994) or (G_ST2767720993 and ST2767720994) or (G_ST2767714290 and ST2767715215 and ST2767722264) or (G_ST2767718933 and ST2767718935 and ST2767720994) or (G_ST2767718935 and ST2767720993 and ST2767720994) or (G_ST2767720992 and ST2767720993 and ST2767720994)

116. XYLtpp
   M-Xylene [periplasm] ⇌ M-Xylene [cytosol]

117. Nickel transport out via antiport (periplasm)
   Nickel [cytosol] + H+ [periplasm] + Potassium [periplasm] → H+ [cytosol] + Potassium [cytosol] + Nickel [periplasm]
   Genes: ST2767720697

118. Nitrate transport via ABC system (periplasm), EC 3.6.3.26
   ATP [cytosol] + H2O [cytosol] + Nitrate [periplasm] → ADP [cytosol] + H+ [cytosol] + Nitrate [cytosol] + Phosphate [cytosol]
   Genes: G_ST2767713381 and ST2767715215

119. Oxaloacetate transport via proton symport 2 H  periplasm
   2 H+ [periplasm] + Oxaloacetate [periplasm] → 2 H+ [cytosol] + Oxaloacetate [cytosol]
   Genes: G_ST2767715382 or ST2767718007

120. Orotate transport via proton symport (2 H) (periplasm)
   2 H+ [periplasm] + Orotate [periplasm] → 2 H+ [cytosol] + Orotate [cytosol]
   Genes: ST2767715382

121. Oxalate:Formate antiporter (periplasm)
   Formate [cytosol] + Oxalate [periplasm] ⇌ Oxalate [cytosol] + Formate [periplasm]
   Genes: ST2767714578

122. Phosphatidate transport via ABC system (n-C12:0, periplasm)
   ATP [cytosol] + H2O [cytosol] + 1,2-didodecanoyl-sn-glycerol 3-phosphate [cytosol] → ADP [cytosol] + H+ [cytosol] + Phosphate [cytosol] + 1,2-didodecanoyl-sn-glycerol 3-phosphate [periplasm]
   Genes: ST2767713120

123. Phosphatidate transport via ABC system (n-C14:0, periplasm)
   ATP [cytosol] + H2O [cytosol] + 1,2-ditetradecanoyl-sn-glycerol 3-phosphate [cytosol] → ADP [cytosol] + H+ [cytosol] + Phosphate [cytosol] + 1,2-ditetradecanoyl-sn-glycerol 3-phosphate [periplasm]
   Genes: ST2767713120

124. Phosphatidate transport via ABC system (n-C14:1, periplasm)
   ATP [cytosol] + H2O [cytosol] + 1,2-ditetradec-7-enoyl-sn-glycerol 3-phosphate [cytosol] → ADP [cytosol] + H+ [cytosol] + Phosphate [cytosol] + 1,2-ditetradec-7-enoyl-sn-glycerol 3-phosphate [periplasm]
   Genes: ST2767713120

125. Phosphatidate transport via ABC system (n-C16:0, periplasm)
   ATP [cytosol] + H2O [cytosol] + 1,2-dihexadecanoyl-sn-glycerol 3-phosphate [cytosol] → ADP [cytosol] + H+ [cytosol] + Phosphate [cytosol] + 1,2-dihexadecanoyl-sn-glycerol 3-phosphate [periplasm]
   Genes: ST2767713120

126. Phosphatidate transport via ABC system (n-C16:1, periplasm)
   ATP [cytosol] + H2O [cytosol] + 1,2-dihexadec-9-enoyl-sn-glycerol 3-phosphate [cytosol] → ADP [cytosol] + H+ [cytosol] + Phosphate [cytosol] + 1,2-dihexadec-9-enoyl-sn-glycerol 3-phosphate [periplasm]
   Genes: ST2767713120

127. Phosphatidate transport via ABC system (n-C18:0, periplasm)
   ATP [cytosol] + H2O [cytosol] + 1,2-dioctadecanoyl-sn-glycerol 3-phosphate [cytosol] → ADP [cytosol] + H+ [cytosol] + Phosphate [cytosol] + 1,2-dioctadecanoyl-sn-glycerol 3-phosphate [periplasm]
   Genes: ST2767713120

128. Phosphatidate transport via ABC system (n-C18:1, periplasm)
   ATP [cytosol] + H2O [cytosol] + 1,2-dioctadec-11-enoyl-sn-glycerol 3-phosphate [cytosol] → ADP [cytosol] + H+ [cytosol] + Phosphate [cytosol] + 1,2-dioctadec-11-enoyl-sn-glycerol 3-phosphate [periplasm]
   Genes: ST2767713120

129. Phenylacetic acid transport via sodium symport MSF
   Sodium [periplasm] + Phenylacetic acid [periplasm] ⇌ Sodium [cytosol] + Phenylacetic acid [cytosol]
   Genes: ST2767720886

130. Phosphatidylethanolamine transport via ABC system (n-C12:0, periplasm)
   ATP [cytosol] + H2O [cytosol] + Phosphatidylethanolamine (didodecanoyl, n-C12:0) [cytosol] → ADP [cytosol] + H+ [cytosol] + Phosphate [cytosol] + Phosphatidylethanolamine (didodecanoyl, n-C12:0) [periplasm]
   Genes: ST2767713120

131. Phosphatidylethanolamine transport via ABC system (n-C14:0, periplasm)
   ATP [cytosol] + H2O [cytosol] + Phosphatidylethanolamine (ditetradecanoyl, n-C14:0) [cytosol] → ADP [cytosol] + H+ [cytosol] + Phosphate [cytosol] + Phosphatidylethanolamine (ditetradecanoyl, n-C14:0) [periplasm]
   Genes: ST2767713120

132. Phosphatidylethanolamine transport via ABC system (n-C14:1, periplasm)
   ATP [cytosol] + H2O [cytosol] + Phosphatidylethanolamine (ditetradec-7-enoyl, n-C14:1) [cytosol] → ADP [cytosol] + H+ [cytosol] + Phosphate [cytosol] + Phosphatidylethanolamine (ditetradec-7-enoyl, n-C14:1) [periplasm]
   Genes: ST2767713120

133. Phosphatidylethanolamine transport via ABC system (n-C16:0, periplasm)
   ATP [cytosol] + H2O [cytosol] + Phosphatidylethanolamine (dihexadecanoyl, n-C16:0) [cytosol] → ADP [cytosol] + H+ [cytosol] + Phosphate [cytosol] + Phosphatidylethanolamine (dihexadecanoyl, n-C16:0) [periplasm]
   Genes: ST2767713120

134. Phosphatidylethanolamine transport via ABC system (n-C16:1, periplasm)
   ATP [cytosol] + H2O [cytosol] + Phosphatidylethanolamine (dihexadec-9enoyl, n-C16:1) [cytosol] → ADP [cytosol] + H+ [cytosol] + Phosphate [cytosol] + Phosphatidylethanolamine (dihexadec-9enoyl, n-C16:1) [periplasm]
   Genes: ST2767713120

135. Phosphatidylethanolamine transport via ABC system (n-C18:0, periplasm)
   ATP [cytosol] + H2O [cytosol] + Phosphatidylethanolamine (dioctadecanoyl, n-C18:0) [cytosol] → ADP [cytosol] + H+ [cytosol] + Phosphate [cytosol] + Phosphatidylethanolamine (dioctadecanoyl, n-C18:0) [periplasm]
   Genes: ST2767713120

136. Phosphatidylethanolamine transport via ABC system (n-C18:1, periplasm)
   ATP [cytosol] + H2O [cytosol] + Phosphatidylethanolamine (dioctadec-11-enoyl, n-C18:1) [cytosol] → ADP [cytosol] + H+ [cytosol] + Phosphate [cytosol] + Phosphatidylethanolamine (dioctadec-11-enoyl, n-C18:1) [periplasm]
   Genes: ST2767713120

137. Phosphatidylglycerol transport via ABC system (n-C12:0, periplasm)
   ATP [cytosol] + H2O [cytosol] + Phosphatidylglycerol (didodecanoyl, n-C12:0) [cytosol] → ADP [cytosol] + H+ [cytosol] + Phosphate [cytosol] + Phosphatidylglycerol (didodecanoyl, n-C12:0) [periplasm]
   Genes: ST2767713120

138. Phosphatidylglycerol transport via ABC system (n-C14:0, periplasm)
   ATP [cytosol] + H2O [cytosol] + Phosphatidylglycerol (ditetradecanoyl, n-C14:0) [cytosol] → ADP [cytosol] + H+ [cytosol] + Phosphate [cytosol] + Phosphatidylglycerol (ditetradecanoyl, n-C14:0) [periplasm]
   Genes: ST2767713120

139. Phosphatidylglycerol transport via ABC system (n-C14:1, periplasm)
   ATP [cytosol] + H2O [cytosol] + Phosphatidylglycerol (ditetradec-7-enoyl, n-C14:1) [cytosol] → ADP [cytosol] + H+ [cytosol] + Phosphate [cytosol] + Phosphatidylglycerol (ditetradec-7-enoyl, n-C14:1) [periplasm]
   Genes: ST2767713120

140. Phosphatidylglycerol transport via ABC system (n-C16:0, periplasm)
   ATP [cytosol] + H2O [cytosol] + Phosphatidylglycerol (dihexadecanoyl, n-C16:0) [cytosol] → ADP [cytosol] + H+ [cytosol] + Phosphate [cytosol] + Phosphatidylglycerol (dihexadecanoyl, n-C16:0) [periplasm]
   Genes: ST2767713120

141. Phosphatidylglycerol transport via ABC system (n-C16:1, periplasm)
   ATP [cytosol] + H2O [cytosol] + Phosphatidylglycerol (dihexadec-9-enoyl, n-C16:1) [cytosol] → ADP [cytosol] + H+ [cytosol] + Phosphate [cytosol] + Phosphatidylglycerol (dihexadec-9-enoyl, n-C16:1) [periplasm]
   Genes: ST2767713120

142. Phosphatidylglycerol transport via ABC system (n-C18:0, periplasm)
   ATP [cytosol] + H2O [cytosol] + Phosphatidylglycerol (dioctadecanoyl, n-C18:0) [cytosol] → ADP [cytosol] + H+ [cytosol] + Phosphate [cytosol] + Phosphatidylglycerol (dioctadecanoyl, n-C18:0) [periplasm]
   Genes: ST2767713120

143. Phosphatidylglycerol transport via ABC system (n-C18:1, periplasm)
   ATP [cytosol] + H2O [cytosol] + Phosphatidylglycerol (dioctadec-11-enoyl, n-C18:1) [cytosol] → ADP [cytosol] + H+ [cytosol] + Phosphate [cytosol] + Phosphatidylglycerol (dioctadec-11-enoyl, n-C18:1) [periplasm]
   Genes: ST2767713120

144. Phosphatidylglycerophosphate transport via ABC system (n-C12:0, periplasm)
   ATP [cytosol] + H2O [cytosol] + Phosphatidylglycerophosphate (didodecanoyl, n-C12:0) [cytosol] → ADP [cytosol] + H+ [cytosol] + Phosphate [cytosol] + Phosphatidylglycerophosphate (didodecanoyl, n-C12:0) [periplasm]
   Genes: ST2767713120

145. Phosphatidylglycerophosphate transport via ABC system (n-C14:0, periplasm)
   ATP [cytosol] + H2O [cytosol] + Phosphatidylglycerophosphate (ditetradecanoyl, n-C14:0) [cytosol] → ADP [cytosol] + H+ [cytosol] + Phosphate [cytosol] + Phosphatidylglycerophosphate (ditetradecanoyl, n-C14:0) [periplasm]
   Genes: ST2767713120

146. Phosphatidylglycerophosphate transport via ABC system (n-C14:1, periplasm)
   ATP [cytosol] + H2O [cytosol] + Phosphatidylglycerophosphate (ditetradec-7-enoyl, n-C14:1) [cytosol] → ADP [cytosol] + H+ [cytosol] + Phosphate [cytosol] + Phosphatidylglycerophosphate (ditetradec-7-enoyl, n-C14:1) [periplasm]
   Genes: ST2767713120

147. Phosphatidylglycerophosphate transport via ABC system (n-C16:0, periplasm)
   ATP [cytosol] + H2O [cytosol] + Phosphatidylglycerophosphate (dihexadecanoyl, n-C16:0) [cytosol] → ADP [cytosol] + H+ [cytosol] + Phosphate [cytosol] + Phosphatidylglycerophosphate (dihexadecanoyl, n-C16:0) [periplasm]
   Genes: ST2767713120

148. Phosphatidylglycerophosphate transport via ABC system (n-C16:1, periplasm)
   ATP [cytosol] + H2O [cytosol] + Phosphatidylglycerophosphate (dihexadec-9-enoyl, n-C16:1) [cytosol] → ADP [cytosol] + H+ [cytosol] + Phosphate [cytosol] + Phosphatidylglycerophosphate (dihexadec-9-enoyl, n-C16:1) [periplasm]
   Genes: ST2767713120

149. Phosphatidylglycerophosphate transport via ABC system (n-C18:0, periplasm)
   ATP [cytosol] + H2O [cytosol] + Phosphatidylglycerophosphate (dioctadecanoyl, n-C18:0) [cytosol] → ADP [cytosol] + H+ [cytosol] + Phosphate [cytosol] + Phosphatidylglycerophosphate (dioctadecanoyl, n-C18:0) [periplasm]
   Genes: ST2767713120

150. Phosphatidylglycerophosphate transport via ABC system (n-C18:1, periplasm)
   ATP [cytosol] + H2O [cytosol] + Phosphatidylglycerophosphate (dioctadec-11-enoyl, n-C18:1) [cytosol] → ADP [cytosol] + H+ [cytosol] + Phosphate [cytosol] + Phosphatidylglycerophosphate (dioctadec-11-enoyl, n-C18:1) [periplasm]
   Genes: ST2767713120

151. Protoheme transport via ABC system (periplasm), EC 3.6.3.41
   ATP [cytosol] + H2O [cytosol] + Protoheme [cytosol] → ADP [cytosol] + H+ [cytosol] + Phosphate [cytosol] + Protoheme [periplasm]
   Genes: ST2767720464

152. Inorganic diphosphatase (one proton translocation) (periplasm), EC 3.6.1.1
   H2O [cytosol] + Diphosphate [cytosol] → 2 Phosphate [cytosol] + H+ [periplasm]
   Genes: ST2767717041

153. H+/Propionate symporter (periplasm)
   H+ [periplasm] + Propionate (n-C3:0) [periplasm] → H+ [cytosol] + Propionate (n-C3:0) [cytosol]
   Genes: ST2767720799

154. Na+/Propionate symporter (periplasm)
   Sodium [periplasm] + Propionate (n-C3:0) [periplasm] → Sodium [cytosol] + Propionate (n-C3:0) [cytosol]
   Genes: ST2767720799

155. L-proline transport via ABC system (periplasm)
   ATP [cytosol] + H2O [cytosol] + L-Proline [periplasm] → ADP [cytosol] + H+ [cytosol] + Phosphate [cytosol] + L-Proline [cytosol]
   Genes: G_ST2767716538 or ST2767720227 or (G_ST2767714389 and ST2767715494) or (G_ST2767718566 and ST2767718568) or (G_ST2767719986 and ST2767721538) or (G_ST2767720226 and ST2767720227) or (G_ST2767713783 and ST2767718566 and ST2767718568)

156. L-proline reversible transport via proton symport (periplasm)
   H+ [periplasm] + L-Proline [periplasm] ⇌ H+ [cytosol] + L-Proline [cytosol]
   Genes: G_ST2767719309 or ST2767722963

157. L-Prolinylglycine (Pro-Gly) transport via ABC system (periplasm)
   ATP [cytosol] + H2O [cytosol] + L-Prolinylglycine [periplasm] → ADP [cytosol] + H+ [cytosol] + Phosphate [cytosol] + L-Prolinylglycine [cytosol]
   Genes: (G_ST2767713958 and ST2767715562 and ST2767716223 and ST2767716224) or (G_ST2767715562 and ST2767716220 and ST2767716223 and ST2767716224)

158. Putrescine transport via ABC system (periplasm), EC 3.6.3.31
   ATP [cytosol] + H2O [cytosol] + Putrescine [periplasm] → ADP [cytosol] + H+ [cytosol] + Phosphate [cytosol] + Putrescine [cytosol]
   Genes: G_ST2767715618 or ST2767718647 or ST2767720528 or (G_ST2767715617 and ST2767715618) or (G_ST2767715617 and ST2767720528) or (G_ST2767718649 and ST2767720528) or (G_ST2767715617 and ST2767715618 and ST2767718648) or (G_ST2767715616 and ST2767715617 and ST2767715618 and ST2767715619) or (G_ST2767715616 and ST2767715617 and ST2767715618 and ST2767715635) or (G_ST2767715617 and ST2767715635 and ST2767718649 and ST2767720528) or (G_ST2767715617 and ST2767715641 and ST2767718649 and ST2767720528)

159. Putrescine/ornithine antiporter (periplasm)
   Ornithine [cytosol] + Putrescine [periplasm] ⇌ Putrescine [cytosol] + Ornithine [periplasm]

160. Ornithine transport via ABC system (periplasm), EC 3.6.3.21
   ATP [cytosol] + H2O [cytosol] + Ornithine [periplasm] → ADP [cytosol] + H+ [cytosol] + Ornithine [cytosol] + Phosphate [cytosol]
   Genes: G_ST2767716061 or (G_ST2767716060 and ST2767716061)

161. Putrescine transport in via proton symport
   H+ [periplasm] + Putrescine [periplasm] → H+ [cytosol] + Putrescine [cytosol]
   Genes: ST2767720954

162. P XYLtpp
   P-methyltoluene [periplasm] ⇌ P-methyltoluene [cytosol]

163. Pyruvate transport via sodium symport
   Sodium [periplasm] + Pyruvate [periplasm] → Sodium [cytosol] + Pyruvate [cytosol]
   Genes: ST2767720799

164. D-ribose transport via ABC system (periplasm), EC 3.6.3.17
   ATP [cytosol] + H2O [cytosol] + D-Ribose [periplasm] → ADP [cytosol] + H+ [cytosol] + Phosphate [cytosol] + D-Ribose [cytosol]
   Genes: G_ST2767713770 or ST2767714008 or ST2767714573 or ST2767716449 or ST2767721986 or (G_ST2767713770 and ST2767718781) or (G_ST2767714008 and ST2767716449) or (G_ST2767718295 and ST2767720686) or (G_ST2767713770 and ST2767718781 and ST2767721838) or (G_ST2767713770 and ST2767719470 and ST2767721864)

165. Salmochelin S4 transport via ABC system periplasm
   ATP [cytosol] + H2O [cytosol] + Salmochelin-S4 [cytosol] → ADP [cytosol] + H+ [cytosol] + Phosphate [cytosol] + Salmochelin-S4 [periplasm]
   Genes: ST2767718763

166. Salicin transport via PEPPyr  periplasm
   Phosphoenolpyruvate [cytosol] + Salicin [periplasm] → Pyruvate [cytosol] + Salicin 6-phosphate [cytosol]
   Genes: ST2767721247

167. L-serine reversible transport via proton symport (periplasm)
   H+ [periplasm] + L-Serine [periplasm] ⇌ H+ [cytosol] + L-Serine [cytosol]

168. Shikimate transport in via proton symport (periplasm)
   H+ [periplasm] + Shikimate [periplasm] → H+ [cytosol] + Shikimate [cytosol]
   Genes: ST2767719780

169. Sulfite transport via ABC system (periplasm)
   ATP [cytosol] + H2O [cytosol] + Sulfite [periplasm] → ADP [cytosol] + H+ [cytosol] + Phosphate [cytosol] + Sulfite [cytosol]
   Genes: ST2767720528

170. Sucrose transport via PEP:Pyr  (periplasm)
   Phosphoenolpyruvate [cytosol] + Sucrose [periplasm] → Pyruvate [cytosol] + Sucrose 6-phosphate [cytosol]
   Genes: ST2767720618

171. Sulfoacetate transport via ABC system (periplasm)
   ATP [cytosol] + H2O [cytosol] + Sulfoacetate [periplasm] → ADP [cytosol] + H+ [cytosol] + Phosphate [cytosol] + Sulfoacetate [cytosol]
   Genes: G_ST2767718935 or (G_ST2767715214 and ST2767715215) or (G_ST2767716795 and ST2767721157) or (G_ST2767718935 and ST2767720993) or (G_ST2767718935 and ST2767720994) or (G_ST2767720993 and ST2767720994) or (G_ST2767718933 and ST2767718935 and ST2767720994) or (G_ST2767718935 and ST2767720993 and ST2767720994)

172. D Tartrate facilitated transport periplasm
   D-tartrate [periplasm] ⇌ D-tartrate [cytosol]

173. Taurine transport via ABC system (periplasm), EC 3.6.3.36
   ATP [cytosol] + H2O [cytosol] + Taurine [periplasm] → ADP [cytosol] + H+ [cytosol] + Phosphate [cytosol] + Taurine [cytosol]
   Genes: G_ST2767716796 or (G_ST2767715214 and ST2767715215) or (G_ST2767715216 and ST2767716796) or (G_ST2767715433 and ST2767716796) or (G_ST2767716795 and ST2767716796) or (G_ST2767716795 and ST2767721157) or (G_ST2767716796 and ST2767722264) or (G_ST2767714290 and ST2767715215 and ST2767722264) or (G_ST2767720992 and ST2767720993 and ST2767720994)

174. Toluene transport in via proton symport
   H+ [periplasm] + Toluene [periplasm] → H+ [cytosol] + Toluene [cytosol]

175. UHBZ1t LPAREN pp RPAREN
   H+ [periplasm] + 4-Hydroxybenzoate [periplasm] ⇌ 4-Hydroxybenzoate [cytosol] + H+ [cytosol]
   Genes: ST2767715906

176. Uracil transport in via proton symport (periplasm)
   H+ [periplasm] + Uracil [periplasm] → H+ [cytosol] + Uracil [cytosol]
   Genes: ST2767720538

177. Urea transport via facilitate diffusion (periplasm)
   Urea [periplasm] ⇌ Urea [cytosol]
   Genes: ST2767713578

178. Uridine transport in via proton symport (periplasm)
   H+ [periplasm] + Uridine [periplasm] ⇌ H+ [cytosol] + Uridine [cytosol]

179. L-valine transport via ABC system (periplasm)
   ATP [cytosol] + H2O [cytosol] + L-Valine [periplasm] → ADP [cytosol] + H+ [cytosol] + Phosphate [cytosol] + L-Valine [cytosol]
   Genes: (G_ST2767714389 and ST2767715494) or (G_ST2767719719 and ST2767721760) or (G_ST2767719719 and ST2767719720 and ST2767719721) or (G_ST2767719719 and ST2767719721 and ST2767721760) or (G_ST2767719720 and ST2767719721 and ST2767719722) or (G_ST2767712223 and ST2767719718 and ST2767719719 and ST2767721758) or (G_ST2767719719 and ST2767719720 and ST2767719721 and ST2767721760) or (G_ST2767719719 and ST2767719720 and ST2767719721 and ST2767719722 and ST2767721760)

180. Vanillinproton symport transport
   H+ [periplasm] + Vanillin [periplasm] ⇌ H+ [cytosol] + Vanillin [cytosol]
   Genes: ST2767718616

181. D-xylose transport via ABC system (periplasm)
   ATP [cytosol] + H2O [cytosol] + D-Xylose [periplasm] → ADP [cytosol] + H+ [cytosol] + Phosphate [cytosol] + D-Xylose [cytosol]
   Genes: (G_ST2767719213 and ST2767719214) or (G_ST2767719213 and ST2767719215) or (G_ST2767719213 and ST2767719214 and ST2767719215)

182. Zinc transport out via antiport (periplasm)
   Zinc [cytosol] + H+ [periplasm] + Potassium [periplasm] → H+ [cytosol] + Potassium [cytosol] + Zinc [periplasm]
   Genes: ST2767720697

183. D Tagatose transport via PEPPyr PTS periplasm
   Phosphoenolpyruvate [cytosol] + D-Tagatose [periplasm] → Pyruvate [cytosol] + D-Tagatose-1-phosphate [cytosol]

184. Thymidine transport in via proton symport (periplasm)
   H+ [periplasm] + Thymidine [periplasm] ⇌ H+ [cytosol] + Thymidine [cytosol]

185. L-arabinose transport via ABC system (periplasm), EC 3.6.3.17
   ATP [cytosol] + H2O [cytosol] + L-Arabinose [periplasm] → ADP [cytosol] + L-Arabinose [cytosol] + H+ [cytosol] + Phosphate [cytosol]
   Genes: G_ST2767714573 or (G_ST2767713768 and ST2767714573)

186. L-arabinose transport via proton symport (periplasm)
   L-Arabinose [periplasm] + H+ [periplasm] ⇌ L-Arabinose [cytosol] + H+ [cytosol]
   Genes: ST2767715654

187. L-arabinose transport via proton antiport (periplasm)
   L-Arabinose [cytosol] + H+ [periplasm] → H+ [cytosol] + L-Arabinose [periplasm]
   Genes: G_ST2767713386 or ST2767719442

188. L-arginine transport via ABC system (periplasm), EC 3.6.3.21
   ATP [cytosol] + H2O [cytosol] + L-Arginine [periplasm] → ADP [cytosol] + L-Arginine [cytosol] + H+ [cytosol] + Phosphate [cytosol]
   Genes: G_ST2767716061 or ST2767719905 or (G_ST2767714389 and ST2767715494) or (G_ST2767716060 and ST2767716061) or (G_ST2767718894 and ST2767719905)

189. Arginine/agmatine antiport (periplasm)
   Agmatine [cytosol] + L-Arginine [periplasm] ⇌ L-Arginine [cytosol] + Agmatine [periplasm]
   Genes: ST2767713226

190. L-arginine transport out via proton antiport (cytoplasm to periplasm)
   L-Arginine [cytosol] + H+ [periplasm] → H+ [cytosol] + L-Arginine [periplasm]
   Genes: ST2767721659

191. Citrate transport out via proton antiport (periplasm)
   Citrate [cytosol] + H+ [periplasm] → H+ [cytosol] + Citrate [periplasm]

192. CITt kt
   Citrate [periplasm] + H+ [periplasm] → Citrate [cytosol] + H+ [cytosol]
   Genes: ST2767720103

193. L-cysteine export via ABC system (cytoplasm to periplasm), EC 3.6.3.21
   ATP [cytosol] + L-Cysteine [cytosol] + H2O [cytosol] → ADP [cytosol] + H+ [cytosol] + Phosphate [cytosol] + L-Cysteine [periplasm]
   Genes: ST2767715890

194. L-cysteine uptake via ABC system (periplasm), EC 3.6.3.21
   ATP [cytosol] + H2O [cytosol] + L-Cysteine [periplasm] → ADP [cytosol] + L-Cysteine [cytosol] + H+ [cytosol] + Phosphate [cytosol]
   Genes: G_ST2767716060 and ST2767719905 and ST2767720058

195. L-cysteine export via facilitated transport
   L-Cysteine [cytosol] → L-Cysteine [periplasm]
   Genes: G_ST2767720108 or ST2767722256

196. D-arabinose transport via ABC system (periplasm)
   ATP [cytosol] + H2O [cytosol] + D Arabinose [periplasm] → ADP [cytosol] + H+ [cytosol] + Phosphate [cytosol] + D Arabinose [cytosol]
   Genes: ST2767714573

197. D-arabinose transport via proton antiport (periplasm)
   H+ [periplasm] + D Arabinose [cytosol] → H+ [cytosol] + D Arabinose [periplasm]
   Genes: G_ST2767713386 or ST2767718783

198. Iron (II) transport via ABC system (GTP) (periplasm)
   GTP [cytosol] + H2O [cytosol] + Fe2+ [periplasm] → Fe2+ [cytosol] + GDP [cytosol] + H+ [cytosol] + Phosphate [cytosol]
   Genes: ST2767718993

199. Iron(II) transport out via antiport (periplasm)
   Fe2+ [cytosol] + H+ [periplasm] + Potassium [periplasm] → H+ [cytosol] + Potassium [cytosol] + Fe2+ [periplasm]
   Genes: ST2767720697

200. Glutathione export via ABC system (cytoplasm to periplasm)
   ATP [cytosol] + Reduced glutathione [cytosol] + H2O [cytosol] → ADP [cytosol] + H+ [cytosol] + Phosphate [cytosol] + Reduced glutathione [periplasm]
   Genes: ST2767715890

201. Reduced glutathione via ABC system (periplasm)
   ATP [cytosol] + H2O [cytosol] + Reduced glutathione [periplasm] → ADP [cytosol] + Reduced glutathione [cytosol] + H+ [cytosol] + Phosphate [cytosol]
   Genes: (G_ST2767715851 and ST2767715853 and ST2767716163) or (G_ST2767715851 and ST2767716163 and ST2767716227) or (G_ST2767715851 and ST2767715853 and ST2767716163 and ST2767716166) or (G_ST2767715851 and ST2767715853 and ST2767716163 and ST2767716227) or (G_ST2767715853 and ST2767716163 and ST2767716226 and ST2767716227)

202. L-lysine transport via ABC system (periplasm), EC 3.6.3.21
   ATP [cytosol] + H2O [cytosol] + L-Lysine [periplasm] → ADP [cytosol] + H+ [cytosol] + L-Lysine [cytosol] + Phosphate [cytosol]
   Genes: G_ST2767715494 or ST2767716061 or (G_ST2767716060 and ST2767716061) or (G_ST2767716060 and ST2767720058)

203. L-lysine transport out via proton antiport (cytoplasm to periplasm)
   L-Lysine [cytosol] + H+ [periplasm] → H+ [cytosol] + L-Lysine [periplasm]
   Genes: G_ST2767714890 or ST2767721659

204. Melibiose transport in via symport (periplasm)
   H+ [periplasm] + Melibiose [periplasm] → H+ [cytosol] + Melibiose [cytosol]
   Genes: ST2767716045

205. Melibiose transport in via antiport (periplasm)
   Melibiose [cytosol] + H+ [periplasm] → H+ [cytosol] + Melibiose [periplasm]
   Genes: G_ST2767713386 or ST2767719442

206. Spermidine transport via ABC system (periplasm), EC 3.6.3.31
   ATP [cytosol] + H2O [cytosol] + Spermidine [periplasm] → ADP [cytosol] + H+ [cytosol] + Phosphate [cytosol] + Spermidine [cytosol]
   Genes: G_ST2767715618 or ST2767720528 or (G_ST2767718649 and ST2767720528) or (G_ST2767715616 and ST2767715617 and ST2767715618 and ST2767715619) or (G_ST2767715616 and ST2767715617 and ST2767715618 and ST2767715635)

207. Spermidine transport out via proton antiport (periplasm)
   Spermidine [cytosol] + H+ [periplasm] → H+ [cytosol] + Spermidine [periplasm]
   Genes: ST2767719835

208. Succinate transport via proton symport (2 H) (periplasm)
   2 H+ [periplasm] + Succinate [periplasm] → 2 H+ [cytosol] + Succinate [cytosol]
   Genes: ST2767715382

209. Succinate transport out via proton antiport (periplasm)
   Succinate [cytosol] + H+ [periplasm] → H+ [cytosol] + Succinate [periplasm]

210. L-threonine transport via ABC system (periplasm)
   ATP [cytosol] + H2O [cytosol] + L-Threonine [periplasm] → ADP [cytosol] + H+ [cytosol] + Phosphate [cytosol] + L-Threonine [cytosol]
   Genes: (G_ST2767719719 and ST2767721760) or (G_ST2767719719 and ST2767719720 and ST2767719721) or (G_ST2767719719 and ST2767719721 and ST2767721760) or (G_ST2767719719 and ST2767719720 and ST2767719721 and ST2767721760) or (G_ST2767719719 and ST2767719720 and ST2767719721 and ST2767719722 and ST2767721760)

211. L-threonine efflux transport via proton antiport (periplasm)
   L-Threonine [cytosol] + H+ [periplasm] → H+ [cytosol] + L-Threonine [periplasm]
   Genes: ST2767718007

Subsystem: Transport, Inner Membrane